Cardiolipin Biosynthesis CL(18:4(6Z,9Z,12Z,15Z)/14:0/20:4(5Z,8Z,11Z,14Z)/22:6(4Z,7Z,10Z,13Z,16Z,19Z)) (SMP0659523)

Organism: Rattus norvegicus
Category: Metabolite Pathway / Metabolic

Description
Cardiolipin (CL) is an important component of the inner mitochondrial membrane where it constitutes about 20% of the total lipid composition. It is essential for the optimal function of numerous enzymes that are involved in mitochondrial energy metabolism (Wikipedia). Cardiolipin biosynthesis occurs mainly in the mitochondria, but there also exists an alternative synthesis route for CDP-diacylglycerol that takes place in the endoplasmic reticulum. This second route may supplement this pathway. All membrane-localized enzymes are coloured dark green in the image. First, dihydroxyacetone phosphate (or glycerone phosphate) from glycolysis is used by the cytosolic enzyme glycerol-3-phosphate dehydrogenase [NAD(+)] to synthesize sn-glycerol 3-phosphate. Second, the mitochondrial outer membrane enzyme glycerol-3-phosphate acyltransferase esterifies an acyl-group to the sn-1 position of sn-glycerol 3-phosphate to form 1-acyl-sn-glycerol 3-phosphate (lysophosphatidic acid or LPA). Third, the enzyme 1-acyl-sn-glycerol-3-phosphate acyltransferase converts LPA into phosphatidic acid (PA or 1,2-diacyl-sn-glycerol 3-phosphate) by esterifying an acyl-group to the sn-2 position of the glycerol backbone. PA is then transferred to the inner mitochondrial membrane to continue cardiolipin synthesis. Fourth, magnesium-dependent phosphatidate cytidylyltransferase catalyzes the conversion of PA into CDP-diacylglycerol. Fifth, CDP-diacylglycerol--glycerol-3-phosphate 3-phosphatidyltransferase synthesizes phosphatidylglycerophosphate (PGP). Sixth, phosphatidylglycerophosphatase and protein-tyrosine phosphatase dephosphorylates PGP to form phosphatidylglycerol (PG). Last, cardiolipin synthase catalyzes the synthesis of cardiolipin by transferring a phosphatidyl group from a second CDP-diacylglycerol to PG. It requires a divalent metal cation cofactor.

References
PMID 15057822, PMID 22673903, PMID 15489334, PMID 15632090